One subsystem of Model Exported from COBRA Toolbox (27410/group-assingment-team-10), a genome-scale metabolic model of Yarrowia lipolytica CLIB122: 7 reactions.

1. CO2 vacuolar transport
   CO2 [cytoplasm] <-> CO2 [vacuole]

2. glucose transport vacuolar
   D_Glucose [cytoplasm] <-> D_Glucose [vacuole]

3. H2O transport vacuolar
   H2O [cytoplasm] <-> H2O [vacuole]

4. phosphatidylethanolamine vacuolar transport yeast specific
   phosphatidylethanolamine yeast specific [cytoplasm] <-> phosphatidylethanolamine yeast specific [vacuole]

5. phosphate vacuolar transport via proton symport
   H [cytoplasm] + Phosphate [cytoplasm] <-> H [vacuole] + Phosphate [vacuole]

6. phosphatidylserine vacuolar transport yeast specific
   phosphatidylserine yeast specific [cytoplasm] <-> phosphatidylserine yeast specific [vacuole]

7. trehalose vacuolar transport via proton symport
   H [cytoplasm] + Trehalose [cytoplasm] <-> H [vacuole] + Trehalose [vacuole]

Subsystem: Transport Vacuolar